Peptidoglycan biosynthesis in Mycoplasma ovis str. Michigan
Subsystem of KBase model GCF_000508245.1, a genome-scale metabolic model of Mycoplasma ovis str. Michigan. It holds 3 reactions.
The model file names no subsystems; reactions are grouped by the subsystem or pathway that their identifiers have in BiGG, VMH, KEGG or MetaCyc, so a group may be only a fragment of its pathway.

1. Undecaprenyl-diphosphate phosphohydrolase (rxn03901_c0), EC 3.6.1.27
   H2O + Bactoprenyl diphosphate => Phosphate + 2 H+ + Undecaprenylphosphate  (cytosol)

2. UDP-N-acetylmuramoyl-L-alanyl-gamma-D-glutamyl-meso-2,6-diaminopimeloyl-D-alanyl-D-alanine:undecaprenyl-phosphate phospho-N-acetylmuramoyl-pentapeptide-transferase (rxn03904_c0), EC 2.7.8.13
   Undecaprenylphosphate + UDP-N-acetylmuramoyl-L-alanyl-D-glutamyl-6-carboxy-L-lysyl-D-alanyl- D-alanine => UMP + Undecaprenyl-diphospho-N-acetylmuramoyl-L-alanyl-D-glutamyl-meso-2-6-diaminopimeloyl-D-alanyl-D-alanine  (cytosol)

3. UDP-N-acetyl-D-glucosamine:undecaprenyl-diphospho-N-acetylmuramoyl-L-alanyl-gamma-D-glutamyl-meso-2,6-diaminopimeloyl-D-alanyl-D-alanine 4-beta-N-acetylglucosaminlytransferase (rxn03408_c0), EC 2.4.1.227
   UDP-N-acetylglucosamine + Undecaprenyl-diphospho-N-acetylmuramoyl-L-alanyl-D-glutamyl-meso-2-6-diaminopimeloyl-D-alanyl-D-alanine => UDP + Undecaprenyl-diphospho-N-acetylmuramoyl--N-acetylglucosamine-L-ala-D-glu-meso-2-6-diaminopimeloyl-D-ala-D-ala  (cytosol)